Pathway: Glycine, serine and threonine metabolism - Mycolicibacterium neoaurum VKM Ac-1815D
KEGG pathway mne00260
Organism: Mycolicibacterium neoaurum VKM Ac-1815D (Prokaryotes > Bacteria > Actinomycetota > Mycolicibacterium)
Genes are placed on KEGG's reference pathway by orthology. The organism may not use every step.
Class: Metabolism > Amino acid metabolism

Threonine biosynthesis, aspartate => homoserine => threonine (module M00018, complete in this genome):
1. L-Aspartate => 4-Phospho-L-aspartate. ATP + L-Aspartate <=> ADP + 4-Phospho-L-aspartate (R00480, EC 2.7.2.4). Catalysed by aspartate kinase: D174_25605.
2. 4-Phospho-L-aspartate => L-Aspartate 4-semialdehyde. L-Aspartate 4-semialdehyde + Orthophosphate + NADP+ <=> 4-Phospho-L-aspartate + NADPH + H+ (R02291, EC 1.2.1.11). Catalysed by aspartate-semialdehyde dehydrogenase: D174_25600.
3. L-Aspartate 4-semialdehyde <=> L-Homoserine. L-Homoserine + NAD+ <=> L-Aspartate 4-semialdehyde + NADH + H+ (R01773, EC 1.1.1.3). Catalysed by homoserine dehydrogenase: D174_20270. Alternatively: L-Homoserine + NADP+ <=> L-Aspartate 4-semialdehyde + NADPH + H+ (R01775, EC 1.1.1.3). Catalysed by homoserine dehydrogenase: D174_20270.
4. L-Homoserine => O-Phospho-L-homoserine. ATP + L-Homoserine <=> ADP + O-Phospho-L-homoserine (R01771, EC 2.7.1.39). Catalysed by homoserine kinase: D174_26880.
5. O-Phospho-L-homoserine => L-Threonine. O-Phospho-L-homoserine + H2O <=> L-Threonine + Orthophosphate (R01466, EC 4.2.3.1). Catalysed by threonine synthase: D174_20265.

Ectoine biosynthesis, aspartate => ectoine (module M00033, complete in this genome):
1. L-Aspartate => 4-Phospho-L-aspartate. Reaction R00480 (D174_25605), as in step 1 of module M00018.
2. 4-Phospho-L-aspartate => L-Aspartate 4-semialdehyde. Reaction R02291 (D174_25600), as in step 2 of module M00018.
3. L-Aspartate 4-semialdehyde => L-2,4-Diaminobutanoate. L-Glutamate + L-Aspartate 4-semialdehyde <=> 2-Oxoglutarate + L-2,4-Diaminobutanoate (R06977, EC 2.6.1.76). Catalysed by diaminobutyrate-2-oxoglutarate transaminase: D174_14280.
4. L-2,4-Diaminobutanoate => N(gamma)-Acetyldiaminobutyrate. L-2,4-Diaminobutanoate + Acetyl-CoA <=> N(gamma)-Acetyldiaminobutyrate + CoA (R06978, EC 2.3.1.178). Catalysed by L-2,4-diaminobutyric acid acetyltransferase: D174_14275.
5. N(gamma)-Acetyldiaminobutyrate => Ectoine. N(gamma)-Acetyldiaminobutyrate <=> H2O + Ectoine (R06979, EC 4.2.1.108). Catalysed by L-ectoine synthase: ectC (D174_14285).

Serine biosynthesis, glycerate-3P => serine (module M00020, complete in this genome):
1. 3-Phospho-D-glycerate <=> 3-Phosphonooxypyruvate. 3-Phospho-D-glycerate + NAD+ <=> 3-Phosphonooxypyruvate + NADH + H+ (R01513, EC 1.1.1.95). Catalysed by D-3-phosphoglycerate dehydrogenase / 2-oxoglutarate reductase: D174_10635.
2. 3-Phosphonooxypyruvate <=> O-Phospho-L-serine. O-Phospho-L-serine + 2-Oxoglutarate <=> 3-Phosphonooxypyruvate + L-Glutamate (R04173, EC 2.6.1.52). Catalysed by phosphoserine aminotransferase: D174_23125.
3. O-Phospho-L-serine => L-Serine. O-Phospho-L-serine + H2O <=> L-Serine + Orthophosphate (R00582, EC 3.1.3.3). Catalysed by phosphoserine phosphatase: D174_10390.

Glycine cleavage system (module M00621, complete in this genome):
1. Glycine + Lipoylprotein <=> [Protein]-S8-aminomethyldihydrolipoyllysine + CO2 (R03425, EC 1.4.4.2). Catalysed by glycine cleavage system P protein (glycine dehydrogenase): D174_15815.
2. [Protein]-S8-aminomethyldihydrolipoyllysine + Tetrahydrofolate <=> Dihydrolipoylprotein + 5,10-Methylenetetrahydrofolate + Ammonia (R04125, EC 2.1.2.10). Catalysed by glycine cleavage system T protein (aminomethyltransferase): D174_18045.
3. Dihydrolipoylprotein => Lipoylprotein. Dihydrolipoylprotein + NAD+ <=> Lipoylprotein + NADH + H+ (R03815, EC 1.8.1.4). Catalysed by dihydrolipoyl dehydrogenase: D174_05270.
4. From the substrate of step 2: Glycine + Tetrahydrofolate => Ammonia + 5,10-Methylenetetrahydrofolate. Glycine + Tetrahydrofolate + NAD+ <=> 5,10-Methylenetetrahydrofolate + Ammonia + CO2 + NADH + H+ (R01221, EC 1.4.1.27). Catalysed by glycine cleavage system P protein (glycine dehydrogenase): D174_15815; dihydrolipoyl dehydrogenase: D174_05270; glycine cleavage system T protein (aminomethyltransferase): D174_18045; glycine cleavage system H protein: D174_15840.

Cysteine biosynthesis, homocysteine + serine => cysteine (module M00338, complete in this genome):
1. L-Serine + L-Homocysteine => L-Cystathionine. L-Serine + L-Homocysteine <=> L-Cystathionine + H2O (R01290, EC 4.2.1.22). Catalysed by cystathionine beta-synthase: D174_21570.
2. L-Cystathionine <=> L-Cysteine. L-Cystathionine + H2O <=> L-Cysteine + Ammonia + 2-Oxobutanoate (R01001, EC 4.4.1.1). Catalysed by cystathionine gamma-lyase: D174_10735.

Further reactions:
Glycine <=> L-Serine. 5,10-Methylenetetrahydrofolate + Glycine + H2O <=> Tetrahydrofolate + L-Serine (R00945, EC 2.1.2.1). Catalysed by glycine hydroxymethyltransferase: D174_21480.
L-Serine => Pyruvate. L-Serine <=> Pyruvate + Ammonia (R00220, EC 4.3.1.19). Catalysed by threonine dehydratase: D174_01300, D174_13690, D174_15440.
Betaine aldehyde => Betaine. Betaine aldehyde + NAD+ + H2O <=> Betaine + NADH + 2 H+ (R02565, EC 1.2.1.8). Catalysed by betaine-aldehyde dehydrogenase: D174_03415, D174_07910.
Betaine aldehyde => Betaine. Betaine aldehyde + NADP+ + H2O <=> Betaine + NADPH + 2 H+ (R02566, EC 1.2.1.8). Catalysed by betaine-aldehyde dehydrogenase: D174_03415, D174_07910.
Ectoine => 5-Hydroxyectoine. Ectoine + 2-Oxoglutarate + Oxygen <=> 5-Hydroxyectoine + Succinate + CO2 (R08050, EC 1.14.11.55). Catalysed by ectoine hydroxylase: D174_14290.
L-Threonine <=> Glycine. L-Threonine <=> Glycine + Acetaldehyde (R00751, EC 4.1.2.48). Catalysed by threonine aldolase: D174_25775.
Aminoacetone => Methylglyoxal. Aminoacetone + H2O + Oxygen <=> Methylglyoxal + Ammonia + Hydrogen peroxide (R02529, EC 1.4.3.21, 1.4.3.4). Catalysed by monoamine oxidase: D174_09385; primary-amine oxidase: D174_26550.
Glycine <=> L-Allothreonine. L-Allothreonine <=> Glycine + Acetaldehyde (R06171, EC 4.1.2.48). Catalysed by threonine aldolase: D174_25775.
L-Threonine => 2-Oxobutanoate. L-Threonine <=> 2-Oxobutanoate + Ammonia (R00996, EC 4.3.1.19). Catalysed by threonine dehydratase: D174_01300, D174_13690, D174_15440.
L-Serine => L-Cysteine. L-Serine + Hydrogen sulfide <=> L-Cysteine + H2O (R00891, EC 4.2.1.22). Catalysed by cystathionine beta-synthase: D174_21570.
L-Serine => Phosphatidylserine. CDP-diacylglycerol + L-Serine <=> CMP + Phosphatidylserine (R01800, EC 2.7.8.8). Catalysed by CDP-diacylglycerol---serine O-phosphatidyltransferase: D174_05085.
L-Serine => L-Tryptophan. L-Serine + Indoleglycerol phosphate <=> L-Tryptophan + D-Glyceraldehyde 3-phosphate + H2O (R02722, EC 4.2.1.20). Catalysed by tryptophan synthase alpha chain: D174_13995; tryptophan synthase beta chain: D174_13990.
D-Glycerate => 2-Phospho-D-glycerate. D-Glycerate + ATP <=> 2-Phospho-D-glycerate + ADP (R08572, EC 2.7.1.165). Catalysed by glycerate 2-kinase: D174_11515, D174_12800, D174_18005.
2-Phospho-D-glycerate <=> 3-Phospho-D-glycerate (R01518, EC 5.4.2.11). Catalysed by 2,3-bisphosphoglycerate-dependent phosphoglycerate mutase: gpmA (D174_05400).

Modules complete in this genome:
Serine biosynthesis, glycerate-3P => serine (M00020)
Ectoine biosynthesis, aspartate => ectoine (M00033)
Cysteine biosynthesis, homocysteine + serine => cysteine (M00338)
Threonine biosynthesis, aspartate => homoserine => threonine (M00018)
Glycine cleavage system (M00621)
